One subsystem of output_pathwaytools_IAI1 (PaulineGHG/aucomana), a genome-scale metabolic model of an organism or community that the file does not name: 6 reactions and 4 genes.

1. adenosine deaminase
   adenosine + H+ + H2O -> inosine + ammonium  (cytosol)
   Genes: ECIAI1_1674

2. purine-nucleoside phosphorylase
   inosine + phosphate <-> hypoxanthine + α-D-ribose-1-phosphate  (cytosol)
   Genes: ECIAI1_4607

3. purine-nucleoside phosphorylase
   adenosine + phosphate <-> adenine + α-D-ribose-1-phosphate  (cytosol)
   Genes: ECIAI1_4607

4. phosphopentomutase
   α-D-ribose-1-phosphate <-> D-ribose 5-phosphate  (cytosol)
   Genes: (ECIAI1_4606) or (ECIAI1_3518)

5. purine-nucleoside phosphorylase
   guanosine + phosphate <-> guanine + α-D-ribose-1-phosphate  (cytosol)
   Genes: ECIAI1_4607

6. purine-nucleoside phosphorylase
   xanthosine + phosphate -> xanthine + α-D-ribose-1-phosphate  (cytosol)
   Genes: ECIAI1_4607

Subsystem: purine ribonucleosides degradation